Pathway: Nucleotide metabolism - Maribacter sp. HTCC2170
KEGG pathway fbc01232
Organism: Maribacter sp. HTCC2170 (Prokaryotes > Bacteria > Bacteroidota > Maribacter)
Derived from the reference map by orthology, which does not show that the pathway is active here.
Class: Pathway map

Deoxyribonucleotide biosynthesis, ADP/GDP/CDP/UDP => dATP/dGTP/dCTP/dUTP (module M00053, complete in this genome)
(1) ADP => dADP. dADP + Thioredoxin disulfide + H2O <=> Thioredoxin + ADP (R02017, EC 1.17.4.1). Catalysed by ribonucleoside-diphosphate reductase alpha chain: FB2170_05000, FB2170_06770; ribonucleoside-diphosphate reductase beta chain: FB2170_05005.
(2) dADP <=> dATP. ATP + dADP <=> ADP + dATP (R01137, EC 2.7.4.6). Catalysed by nucleoside-diphosphate kinase: FB2170_09546.
(3) New starting compound: GDP => dGDP. dGDP + Thioredoxin disulfide + H2O <=> GDP + Thioredoxin (R02019, EC 1.17.4.1). Catalysed by ribonucleoside-diphosphate reductase alpha chain: FB2170_05000, FB2170_06770; ribonucleoside-diphosphate reductase beta chain: FB2170_05005.
(4) dGDP <=> dGTP. ATP + dGDP <=> ADP + dGTP (R01857, EC 2.7.4.6). Catalysed by nucleoside-diphosphate kinase: FB2170_09546.
(5) New starting compound: CDP => dCDP. dCDP + Thioredoxin disulfide + H2O <=> Thioredoxin + CDP (R02024, EC 1.17.4.1). Catalysed by ribonucleoside-diphosphate reductase alpha chain: FB2170_05000, FB2170_06770; ribonucleoside-diphosphate reductase beta chain: FB2170_05005.
(6) dCDP <=> dCTP. ATP + dCDP <=> ADP + dCTP (R02326, EC 2.7.4.6). Catalysed by nucleoside-diphosphate kinase: FB2170_09546.
(7) New starting compound: UDP <=> dUDP. dUDP + Thioredoxin disulfide + H2O <=> Thioredoxin + UDP (R02018, EC 1.17.4.1). Catalysed by ribonucleoside-diphosphate reductase alpha chain: FB2170_05000, FB2170_06770; ribonucleoside-diphosphate reductase beta chain: FB2170_05005.
(8) dUDP <=> dUTP. ATP + dUDP <=> ADP + dUTP (R02331, EC 2.7.4.6). Catalysed by nucleoside-diphosphate kinase: FB2170_09546.

Guanine ribonucleotide biosynthesis, IMP => GDP,GTP (module M00050, complete in this genome)
(1) IMP => Xanthosine 5'-phosphate. IMP + NAD+ + H2O <=> Xanthosine 5'-phosphate + NADH + H+ (R01130, EC 1.1.1.205). Catalysed by IMP dehydrogenase: FB2170_00960.
(2) Xanthosine 5'-phosphate => GMP. ATP + Xanthosine 5'-phosphate + Ammonia <=> AMP + Diphosphate + GMP (R01230, EC 6.3.5.2). Catalysed by GMP synthase (glutamine-hydrolysing): FB2170_00760, FB2170_15866. Alternatively: ATP + Xanthosine 5'-phosphate + L-Glutamine + H2O <=> AMP + Diphosphate + GMP + L-Glutamate (R01231, EC 6.3.5.2). Catalysed by GMP synthase (glutamine-hydrolysing): FB2170_00760, FB2170_15866.
(3) GMP <=> GDP. ATP + GMP <=> ADP + GDP (R00332, EC 2.7.4.8). Catalysed by guanylate kinase: FB2170_04940.
(4) GDP <=> GTP. ATP + GDP <=> ADP + GTP (R00330, EC 2.7.4.6). Catalysed by nucleoside-diphosphate kinase: FB2170_09546.

Pyrimidine ribonucleotide biosynthesis, UMP => UDP/UTP,CDP/CTP (module M00052, complete in this genome)
(1) UMP <=> UDP. ATP + UMP <=> ADP + UDP (R00158, EC 2.7.4.22). Catalysed by uridylate kinase: FB2170_03195.
(2) UDP <=> UTP. ATP + UDP <=> ADP + UTP (R00156, EC 2.7.4.6). Catalysed by nucleoside-diphosphate kinase: FB2170_09546.
(3) UTP => CTP. ATP + UTP + Ammonia <=> ADP + Orthophosphate + CTP (R00571, EC 6.3.4.2). Catalysed by CTP synthase: FB2170_15841. Alternatively: ATP + UTP + L-Glutamine + H2O <=> ADP + Orthophosphate + CTP + L-Glutamate (R00573, EC 6.3.4.2). Catalysed by CTP synthase: FB2170_15841.
(4) CTP <=> CDP. ATP + CDP <=> ADP + CTP (R00570, EC 2.7.4.6). Catalysed by nucleoside-diphosphate kinase: FB2170_09546.

Adenine ribonucleotide biosynthesis, IMP => ADP,ATP (module M00049, complete in this genome)
(1) IMP => N6-(1,2-Dicarboxyethyl)-AMP. GTP + IMP + L-Aspartate <=> GDP + Orthophosphate + N6-(1,2-Dicarboxyethyl)-AMP (R01135, EC 6.3.4.4). Catalysed by adenylosuccinate synthase: FB2170_09316.
(2) N6-(1,2-Dicarboxyethyl)-AMP => AMP. N6-(1,2-Dicarboxyethyl)-AMP <=> Fumarate + AMP (R01083, EC 4.3.2.2). Catalysed by adenylosuccinate lyase: FB2170_13738.
(3) AMP <=> ADP. ATP + AMP <=> 2 ADP (R00127, EC 2.7.4.3). Catalysed by adenylate kinase: FB2170_02655.
(4) ADP <=> ATP. ATP + NDP <=> ADP + Nucleoside triphosphate (R00331, EC 2.7.4.6). Catalysed by nucleoside-diphosphate kinase: FB2170_09546.

Pyrimidine deoxyribonucleotide biosynthesis, UDP => dTTP (module M00938, partly present)
(1) UDP <=> dUDP. Reaction R02018 (FB2170_05000, FB2170_06770, FB2170_05005), as in step 7 of module M00053.
(2) dUDP <=> dUTP. Reaction R02331 (FB2170_09546), as in step 8 of module M00053.
(3) dUTP => dUMP. Reaction R02100. No gene is listed for this step.
(4) dUMP => dTMP. dUMP + 5,10-Methylenetetrahydrofolate <=> Dihydrofolate + dTMP (R02101, EC 2.1.1.45). Catalysed by thymidylate synthase: FB2170_17276.
(5) dTMP => dTDP. Reaction R02094. No gene is listed for this step.
(6) dTDP <=> dTTP. ATP + dTDP <=> ADP + dTTP (R02093, EC 2.7.4.6). Catalysed by nucleoside-diphosphate kinase: FB2170_09546.

Guanine ribonucleotide degradation, GMP => Urate (module M00959, partly present)
(1) GMP => Guanosine. GMP + H2O <=> Guanosine + Orthophosphate (R01227, EC 3.1.3.5). Catalysed by 5'-nucleotidase: FB2170_13406; 5'/3'-nucleotidase: FB2170_08489.
(2) Guanosine <=> Guanine. Guanosine + Orthophosphate <=> Guanine + alpha-D-Ribose 1-phosphate (R02147, EC 2.4.2.1). Catalysed by purine-nucleoside phosphorylase: FB2170_08394; purine-nucleoside phosphorylase: FB2170_00405.
(3) Guanine => Xanthine. Reaction R01676. No gene is listed for this step.
(4) Xanthine => Urate. Xanthine + NAD+ + H2O <=> Urate + NADH + H+ (R02103, EC 1.17.1.4). Catalysed by xanthine dehydrogenase YagS FAD-binding subunit: FB2170_04465; xanthine dehydrogenase YagT iron-sulfur-binding subunit: FB2170_04455.

Further reactions
IMP => Inosine. IMP + H2O <=> Inosine + Orthophosphate (R01126, EC 3.1.3.5). Catalysed by 5'-nucleotidase: FB2170_13406; 5'/3'-nucleotidase: FB2170_08489.
AMP => Adenosine. AMP + H2O <=> Adenosine + Orthophosphate (R00183, EC 3.1.3.5). Catalysed by 5'-nucleotidase: FB2170_13406; 5'/3'-nucleotidase: FB2170_08489.
Inosine <=> Hypoxanthine. Inosine + Orthophosphate <=> Hypoxanthine + alpha-D-Ribose 1-phosphate (R01863, EC 2.4.2.1). Catalysed by purine-nucleoside phosphorylase: FB2170_08394; purine-nucleoside phosphorylase: FB2170_00405.
Hypoxanthine => Xanthine. Hypoxanthine + NAD+ + H2O <=> Xanthine + NADH + H+ (R01768, EC 1.17.1.4). Catalysed by xanthine dehydrogenase YagS FAD-binding subunit: FB2170_04465; xanthine dehydrogenase YagT iron-sulfur-binding subunit: FB2170_04455.
Adenine <=> AMP. AMP + Diphosphate <=> Adenine + 5-Phospho-alpha-D-ribose 1-diphosphate (R00190, EC 2.4.2.7). Catalysed by adenine phosphoribosyltransferase: FB2170_01367.
dGTP => Deoxyguanosine. dGTP + H2O <=> Deoxyguanosine + Triphosphate (R01856, EC 3.1.5.1). Catalysed by dGTPase: FB2170_04850.
dGMP => Deoxyguanosine. dGMP + H2O <=> Deoxyguanosine + Orthophosphate (R01968, EC 3.1.3.5). Catalysed by 5'-nucleotidase: FB2170_13406; 5'/3'-nucleotidase: FB2170_08489.
Deoxyguanosine <=> Guanine. Deoxyguanosine + Orthophosphate <=> Guanine + 2-Deoxy-D-ribose 1-phosphate (R01969, EC 2.4.2.1). Catalysed by purine-nucleoside phosphorylase: FB2170_08394; purine-nucleoside phosphorylase: FB2170_00405.
dGMP <=> dGDP. ATP + dGMP <=> ADP + dGDP (R02090, EC 2.7.4.8). Catalysed by guanylate kinase: FB2170_04940.
Uracil => UMP. UMP + Diphosphate <=> Uracil + 5-Phospho-alpha-D-ribose 1-diphosphate (R00966, EC 2.4.2.9). Catalysed by uracil phosphoribosyltransferase: FB2170_14863; pyrimidine operon attenuation protein / uracil phosphoribosyltransferase: FB2170_00090, FB2170_15243.
UMP => Uridine. UMP + H2O <=> Uridine + Orthophosphate (R00963, EC 3.1.3.5). Catalysed by 5'-nucleotidase: FB2170_13406; 5'/3'-nucleotidase: FB2170_08489.
Uridine => UMP. ATP + Uridine <=> ADP + UMP (R00964, EC 2.7.1.48). Catalysed by uridine kinase: FB2170_09646.
Uridine => UMP. GTP + Uridine <=> GDP + UMP (R00968, EC 2.7.1.48). Catalysed by uridine kinase: FB2170_09646.
Uridine <=> Uracil. Uridine + Orthophosphate <=> Uracil + alpha-D-Ribose 1-phosphate (R01876, EC 2.4.2.3). Catalysed by uridine phosphorylase: FB2170_11901.
CMP => Cytidine. CMP + H2O <=> Cytidine + Orthophosphate (R00511, EC 3.1.3.5). Catalysed by 5'-nucleotidase: FB2170_13406; 5'/3'-nucleotidase: FB2170_08489.
Cytidine => CMP. ATP + Cytidine <=> ADP + CMP (R00513, EC 2.7.1.48). Catalysed by uridine kinase: FB2170_09646.
CMP <=> CDP. ATP + CMP <=> ADP + CDP (R00512, EC 2.7.4.25). Catalysed by CMP/dCMP kinase: FB2170_15298.
Cytidine => CMP. GTP + Cytidine <=> GDP + CMP (R00517, EC 2.7.1.48). Catalysed by uridine kinase: FB2170_09646.
Cytidine => Uridine. Cytidine + H2O <=> Uridine + Ammonia (R01878, EC 3.5.4.5). Catalysed by cytidine deaminase: FB2170_17371.
dCMP => dUMP. dCMP + H2O <=> dUMP + Ammonia (R01663, EC 3.5.4.12). Catalysed by dCMP deaminase: FB2170_05050.
dUMP => Deoxyuridine. dUMP + H2O <=> Deoxyuridine + Orthophosphate (R02102, EC 3.1.3.5). Catalysed by 5'-nucleotidase: FB2170_13406; 5'/3'-nucleotidase: FB2170_08489.
Deoxyuridine => dUMP. ATP + Deoxyuridine <=> ADP + dUMP (R02099, EC 2.7.1.21). Catalysed by thymidine kinase: FB2170_06340.
dCMP => Deoxycytidine. dCMP + H2O <=> Deoxycytidine + Orthophosphate (R01664, EC 3.1.3.5). Catalysed by 5'-nucleotidase: FB2170_13406; 5'/3'-nucleotidase: FB2170_08489.
Deoxycytidine => dCMP. ATP + Deoxycytidine <=> ADP + dCMP (R01666, EC 2.7.1.74). Catalysed by deoxyadenosine/deoxycytidine kinase: FB2170_17221.
dCMP <=> dCDP. ATP + dCMP <=> ADP + dCDP (R01665, EC 2.7.4.25). Catalysed by CMP/dCMP kinase: FB2170_15298.
Deoxycytidine => Deoxyuridine. Deoxycytidine + H2O <=> Deoxyuridine + Ammonia (R02485, EC 3.5.4.5). Catalysed by cytidine deaminase: FB2170_17371.
dTMP => Thymidine. dTMP + H2O <=> Thymidine + Orthophosphate (R01569, EC 3.1.3.5). Catalysed by 5'-nucleotidase: FB2170_13406; 5'/3'-nucleotidase: FB2170_08489.
Thymidine => dTMP. ATP + Thymidine <=> ADP + dTMP (R01567, EC 2.7.1.21). Catalysed by thymidine kinase: FB2170_06340.
dTTP => dTMP. dTTP + H2O <=> dTMP + Diphosphate (R11323, EC 3.6.1.-). Catalysed by nucleoside triphosphate pyrophosphatase: FB2170_10504.
Adenosine <=> Adenine. Adenosine + Orthophosphate <=> Adenine + alpha-D-Ribose 1-phosphate (R01561, EC 2.4.2.1). Catalysed by purine-nucleoside phosphorylase: FB2170_08394; purine-nucleoside phosphorylase: FB2170_00405.
Xanthosine 5'-phosphate => Xanthosine. Xanthosine 5'-phosphate + H2O <=> Xanthosine + Orthophosphate (R02719, EC 3.1.3.5). Catalysed by 5'-nucleotidase: FB2170_13406; 5'/3'-nucleotidase: FB2170_08489.
Xanthosine <=> Xanthine. Xanthosine + Orthophosphate <=> Xanthine + alpha-D-Ribose 1-phosphate (R02297, EC 2.4.2.1). Catalysed by purine-nucleoside phosphorylase: FB2170_08394; purine-nucleoside phosphorylase: FB2170_00405.
UTP => UMP. UTP + H2O <=> UMP + Diphosphate (R00662, EC 3.6.1.-). Catalysed by nucleoside triphosphate pyrophosphatase: FB2170_10504.
CTP => CMP. CTP + H2O <=> CMP + Diphosphate (R00515, EC 3.6.1.-). Catalysed by nucleoside triphosphate pyrophosphatase: FB2170_10504.
XTP => Xanthosine 5'-phosphate. XTP + H2O <=> Xanthosine 5'-phosphate + Diphosphate (R02720, EC 3.6.1.66). Catalysed by XTP/dITP diphosphohydrolase: FB2170_13678.
dIDP <=> dITP. ATP + dIDP <=> ADP + dITP (R03530, EC 2.7.4.6). Catalysed by nucleoside-diphosphate kinase: FB2170_09546.
dITP => 2'-Deoxyinosine 5'-phosphate. dITP + H2O <=> 2'-Deoxyinosine 5'-phosphate + Diphosphate (R03531, EC 3.6.1.66). Catalysed by XTP/dITP diphosphohydrolase: FB2170_13678.
2'-Deoxyinosine 5'-phosphate => Deoxyinosine. 2'-Deoxyinosine 5'-phosphate + H2O <=> Deoxyinosine + Orthophosphate (R12958, EC 3.1.3.5). Catalysed by 5'-nucleotidase: FB2170_13406; 5'/3'-nucleotidase: FB2170_08489.
Deoxyinosine <=> Hypoxanthine. Deoxyinosine + Orthophosphate <=> Hypoxanthine + 2-Deoxy-D-ribose 1-phosphate (R02748, EC 2.4.2.1). Catalysed by purine-nucleoside phosphorylase: FB2170_08394; purine-nucleoside phosphorylase: FB2170_00405.
IDP <=> ITP. ATP + IDP <=> ADP + ITP (R00722, EC 2.7.4.6). Catalysed by nucleoside-diphosphate kinase: FB2170_09546.
dAMP <=> dADP. ATP + dAMP <=> ADP + dADP (R01547, EC 2.7.4.3). Catalysed by adenylate kinase: FB2170_02655.
dAMP => Deoxyadenosine. dAMP + H2O <=> Deoxyadenosine + Orthophosphate (R02088, EC 3.1.3.5). Catalysed by 5'-nucleotidase: FB2170_13406; 5'/3'-nucleotidase: FB2170_08489.
Deoxyadenosine => dAMP. ATP + Deoxyadenosine <=> ADP + dAMP (R02089, EC 2.7.1.76). Catalysed by deoxyadenosine/deoxycytidine kinase: FB2170_17221.
Deoxyadenosine <=> Adenine. Deoxyadenosine + Orthophosphate <=> Adenine + 2-Deoxy-D-ribose 1-phosphate (R02557, EC 2.4.2.1). Catalysed by purine-nucleoside phosphorylase: FB2170_08394; purine-nucleoside phosphorylase: FB2170_00405.

Modules complete in this genome
Adenine ribonucleotide biosynthesis, IMP => ADP,ATP (M00049)
Guanine ribonucleotide biosynthesis, IMP => GDP,GTP (M00050)
Pyrimidine ribonucleotide biosynthesis, UMP => UDP/UTP,CDP/CTP (M00052)
Deoxyribonucleotide biosynthesis, ADP/GDP/CDP/UDP => dATP/dGTP/dCTP/dUTP (M00053)
